# Bacterial secretion system - Lacticaseibacillus rhamnosus LOCK900
KEGG pathway lro03070
Organism: Lacticaseibacillus rhamnosus LOCK900 (Prokaryotes > Bacteria > Bacilli > Lacticaseibacillus)
Derived from the reference map by orthology, which does not show that the pathway is active here.
Class: Environmental Information Processing > Membrane transport

[Genes]
  LOCK900_2262: Preprotein translocase subunit SecE [K03073]
  LOCK900_0907: Preprotein translocase subunit SecG [K03075]
  LOCK900_2449: Preprotein translocase secY subunit [K03076]
  LOCK900_0700: Preprotein translocase subunit YajC [K03210]
  LOCK900_2682: Preprotein translocase subunit YajC [K03210]
  LOCK900_1667: Inner membrane protein translocase component YidC, OxaA protein [K03217]
  LOCK900_2909: Inner membrane protein translocase component YidC, short form OxaI-like protein [K03217]
  LOCK900_0859: Protein export cytoplasm protein SecA ATPase RNA helicase [K03070; EC 7.4.2.8]
  LOCK900_1592: Alpha subunit signal recognition particle receptor protein FtsY [K03110]
  LOCK900_1588: Signal recognition particle, subunit Ffh SRP54 [K03106; EC 3.6.5.4]
